E. coli iJR904 (bioasp/meneco): Alanine and Aspartate Metabolism
Organism: Escherichia coli str. K-12 substr. MG1655
9 reactions and 10 genes.

1. Valine-pyruvate aminotransferase, EC 2.6.1.66
   3-Methyl-2-oxobutanoate + L-Alanine → Pyruvate + L-Valine  (cytosol)
   Genes: avtA

2. L-alanine transaminase, EC 2.6.1.2
   2-Oxoglutarate + L-Alanine ⇌ L-Glutamate + Pyruvate  (cytosol)

3. aspartate transaminase, EC 2.6.1.1
   2-Oxoglutarate + L-Aspartate ⇌ L-Glutamate + Oxaloacetate  (cytosol)
   Genes: aspC

4. alanine racemase (irreversible), EC 5.1.1.1
   L-Alanine → D-Alanine  (cytosol)
   Genes: dadX

5. D-Amino acid dehydrogenase, EC 1.4.99.1
   D-Alanine + FAD + H2O → FADH2 + Ammonium + Pyruvate  (cytosol)
   Genes: dadA

6. alanine racemase, EC 5.1.1.1
   L-Alanine ⇌ D-Alanine  (cytosol)
   Genes: alr

7. L-asparaginase, EC 3.5.1.1
   L-Asparagine + H2O → L-Aspartate + Ammonium  (cytosol)
   Genes: (ansA) or (ansB) or (iaaA)

8. asparagine synthase (glutamine-hydrolysing), EC 6.3.5.4
   L-Aspartate + ATP + L-Glutamine + H2O → AMP + L-Asparagine + L-Glutamate + H+ + Diphosphate  (cytosol)
   Genes: asnB

9. asparagine synthetase, EC 6.3.1.1
   L-Aspartate + ATP + Ammonium → AMP + L-Asparagine + H+ + Diphosphate  (cytosol)
   Genes: asnA

Genes: ansA, ansB, iaaA, asnB, avtA, dadA, aspC, dadX, asnA, alr